# Sulfur cycle - Microbacterium paraoxydans
KEGG pathway mpao01320
Organism: Microbacterium paraoxydans (Prokaryotes > Bacteria > Actinomycetota > Microbacterium)
Genes are placed on KEGG's reference pathway by orthology. The organism may not use every step.
Class: Pathway map

Reactions:
  Hydrogen sulfide => L-Cysteine. O-Acetyl-L-serine + Hydrogen sulfide <=> L-Cysteine + Acetate (R00897, EC 2.5.1.47). Catalysed by cysteine synthase: cysK (IZR02_06490).

Modules complete in this genome:
  Cysteine biosynthesis, serine => cysteine (M00021)
